Cardiolipin Biosynthesis CL(10:0/i-19:0/i-21:0/i-22:0) (SMP0182278)

Organism: Homo sapiens
Category: Metabolite Pathway / Metabolic

Summary:
Cardiolipin (CL) is an important component of the inner mitochondrial membrane where it constitutes about 20% of the total lipid composition. It is essential for the optimal function of numerous enzymes that are involved in mitochondrial energy metabolism (Wikipedia). Cardiolipin biosynthesis occurs mainly in the mitochondria, but there also exists an alternative synthesis route for CDP-diacylglycerol that takes place in the endoplasmic reticulum. This second route may supplement this pathway. All membrane-localized enzymes are coloured dark green in the image. First, dihydroxyacetone phosphate (or glycerone phosphate) from glycolysis is used by the cytosolic enzyme glycerol-3-phosphate dehydrogenase [NAD(+)] to synthesize sn-glycerol 3-phosphate. Second, the mitochondrial outer membrane enzyme glycerol-3-phosphate acyltransferase esterifies an acyl-group to the sn-1 position of sn-glycerol 3-phosphate to form 1-acyl-sn-glycerol 3-phosphate (lysophosphatidic acid or LPA). Third, the enzyme 1-acyl-sn-glycerol-3-phosphate acyltransferase converts LPA into phosphatidic acid (PA or 1,2-diacyl-sn-glycerol 3-phosphate) by esterifying an acyl-group to the sn-2 position of the glycerol backbone. PA is then transferred to the inner mitochondrial membrane to continue cardiolipin synthesis. Fourth, magnesium-dependent phosphatidate cytidylyltransferase catalyzes the conversion of PA into CDP-diacylglycerol. Fifth, CDP-diacylglycerol--glycerol-3-phosphate 3-phosphatidyltransferase synthesizes phosphatidylglycerophosphate (PGP). Sixth, phosphatidylglycerophosphatase and protein-tyrosine phosphatase dephosphorylates PGP to form phosphatidylglycerol (PG). Last, cardiolipin synthase catalyzes the synthesis of cardiolipin by transferring a phosphatidyl group from a second CDP-diacylglycerol to PG. It requires a divalent metal cation cofactor.

Reactions among these elements:
1. Dihydroxyacetone phosphate + NADH => Glycerol 3-phosphate + NAD; enzyme: Glycerol-3-phosphate dehydrogenase [NAD(+)], cytoplasmic (GPD1)
2. Decanoyl-CoA + Glycerol 3-phosphate => Coenzyme A + LysoPA(10:0/0:0); enzyme: Glycerol-3-phosphate acyltransferase (GPAM), glycerol-3-phosphate acyltransferase
3. LysoPA(10:0/0:0) + Isononadecanoyl-CoA => Coenzyme A + PA(10:0/i-19:0); enzyme: 1-Acyl-sn-glycerol-3-phosphate acyltransferase epsilon

Proteins:
Glycerol-3-phosphate dehydrogenase [NAD(+)], cytoplasmic (GPD1, P21695); 1-Acyl-sn-glycerol-3-phosphate acyltransferase epsilon (AGPAT5, Q9NUQ2); Phosphatidate cytidylyltransferase 2 (CDS2, O95674); CDP-diacylglycerol--glycerol-3-phosphate 3-phosphatidyltransferase, mitochondrial (PGS1, Q32NB8); Phosphatidylglycerophosphatase and protein-tyrosine phosphatase 1 (PTPMT1, Q8WUK0); Cardiolipin synthase (CRLS1, Q9UJA2); Glycerol-3-phosphate acyltransferase

Genes in the diagram:
GPAM

Metabolites:
CDP-DG(i-21:0/i-22:0); Coenzyme A; Cytidine monophosphate; Cytidine triphosphate; Decanoyl-CoA; Dihydroxyacetone phosphate; Glycerol 3-phosphate; Hydrogen Ion; Isononadecanoyl-CoA; LysoPA(10:0/0:0); NAD; NADH; PA(10:0/i-19:0); PG(16:0/16:0); PGP(10:0/i-19:0); Phosphate; Pyrophosphate; Water

References:
PMID 16678169, PMID 21173190, PMID 22409430, PMID 16460752, PMID 24549054, PMID 7772607, PMID 14702039, PMID 17974005